MetaCyc:alpha-linolenate metabolites biosynthesis in an organism or community that the file does not name
Subsystem of Model Exported from COBRA Toolbox (emilpaulitz/PCM), a genome-scale metabolic model of an organism or community that the file does not name. It holds 3 reactions and 3 genes.

1. 13-lipoperoxidase (LOX_h_EXP_1), EC 1.13.11.12
   O2, oxygen [chloroplast] + [FA0101] FA 18:3(9Z,12Z,15Z) [chloroplastMembrane] + 0.381636 prot_G00289 [chloroplast] -> [FA0200] FA 18:3;O2 [(9Z,11E,15Z)-(13S)-Hydroperoxyoctadeca-9,11,15-trienoate] [chloroplastMembrane]
   Genes: ATBur_0_1G60060
   Rhea 34495, 34496; KEGG R07869; MetaNetX MNXR111452

2. 13-lipoperoxidase (LOX_h_EXP_2), EC 1.13.11.12
   O2, oxygen [chloroplast] + [FA0101] FA 18:3(9Z,12Z,15Z) [chloroplastMembrane] + 0.382487 prot_G00367 [chloroplast] -> [FA0200] FA 18:3;O2 [(9Z,11E,15Z)-(13S)-Hydroperoxyoctadeca-9,11,15-trienoate] [chloroplastMembrane]
   Genes: ATBur_0_1G64730
   Rhea 34495, 34496; KEGG R07869; MetaNetX MNXR111452

3. 13-lipoperoxidase (LOX_h_EXP_3), EC 1.13.11.12
   O2, oxygen [chloroplast] + [FA0101] FA 18:3(9Z,12Z,15Z) [chloroplastMembrane] + 0.372266 prot_G00674 [chloroplast] -> [FA0200] FA 18:3;O2 [(9Z,11E,15Z)-(13S)-Hydroperoxyoctadeca-9,11,15-trienoate] [chloroplastMembrane]
   Genes: ATBur_0_3G41120
   Rhea 34495, 34496; KEGG R07869; MetaNetX MNXR111452

Genes: ATBur_0_1G60060, ATBur_0_1G64730, ATBur_0_3G41120